A KEGG organism pathway
Organism: Chryseobacterium sp. T16E-39 (Prokaryotes > Bacteria > Bacteroidota > Chryseobacterium)
Projected from a reference pathway through KEGG orthologs, so not all of it need apply to this organism.

Reaction sequence 1
1. L-Glutamyl-tRNA(Glu) => (S)-4-Amino-5-oxopentanoate. L-Glutamyl-tRNA(Glu) + NADPH + H+ <=> (S)-4-Amino-5-oxopentanoate + tRNA(Glu) + NADP+ (R04109, EC 1.2.1.70). Catalysed by glutamyl-tRNA reductase: hemA (CEY12_15350).
2. (S)-4-Amino-5-oxopentanoate => 5-Aminolevulinate. 5-Aminolevulinate <=> (S)-4-Amino-5-oxopentanoate (R02272, EC 5.4.3.8). Catalysed by glutamate-1-semialdehyde 2,1-aminomutase: hemL (CEY12_08850).
3. 5-Aminolevulinate => Porphobilinogen. 2 5-Aminolevulinate <=> Porphobilinogen + 2 H2O (R00036, EC 4.2.1.24). Catalysed by porphobilinogen synthase: CEY12_09520.
4. Porphobilinogen => Hydroxymethylbilane. 4 Porphobilinogen + H2O <=> Hydroxymethylbilane + 4 Ammonia (R00084, EC 2.5.1.61). Catalysed by hydroxymethylbilane synthase: CEY12_15345.
5. Hydroxymethylbilane => Uroporphyrinogen III. Hydroxymethylbilane <=> Uroporphyrinogen III + H2O (R03165, EC 4.2.1.75). Catalysed by uroporphyrinogen-III synthase: CEY12_15340, CEY12_15730.
6. Uroporphyrinogen III => Precorrin 2. 2 S-Adenosyl-L-methionine + Uroporphyrinogen III <=> 2 S-Adenosyl-L-homocysteine + Precorrin 2 (R03194, EC 2.1.1.107). Catalysed by uroporphyrin-III C-methyltransferase / precorrin-2 dehydrogenase / sirohydrochlorin ferrochelatase: cobA (CEY12_04195).
7. Precorrin 2 => Sirohydrochlorin. Precorrin 2 + NAD+ <=> Sirohydrochlorin + NADH + H+ (R03947, EC 1.3.1.76). Catalysed by uroporphyrin-III C-methyltransferase / precorrin-2 dehydrogenase / sirohydrochlorin ferrochelatase: cobA.
8. Sirohydrochlorin => Siroheme. Siroheme + 2 H+ <=> Fe2+ + Sirohydrochlorin (R02864, EC 4.99.1.4). Catalysed by uroporphyrin-III C-methyltransferase / precorrin-2 dehydrogenase / sirohydrochlorin ferrochelatase: cobA.

Reaction sequence 2 (genes listed for only part of it)
1. L-Glutamate => L-Glutamyl-tRNA(Glu). Reaction R05578. No gene is listed for this step.
2. L-Glutamyl-tRNA(Glu) => (S)-4-Amino-5-oxopentanoate. Reaction R04109 (hemA), as in step 1 of reaction sequence 1.
3. (S)-4-Amino-5-oxopentanoate => 5-Aminolevulinate. Reaction R02272 (hemL), as in step 2 of reaction sequence 1.
4. 5-Aminolevulinate => Porphobilinogen. Reaction R00036 (CEY12_09520), as in step 3 of reaction sequence 1.
5. Porphobilinogen => Hydroxymethylbilane. Reaction R00084 (CEY12_15345), as in step 4 of reaction sequence 1.
6. Hydroxymethylbilane => Uroporphyrinogen III. Reaction R03165 (CEY12_15340, CEY12_15730), as in step 5 of reaction sequence 1.
7. Uroporphyrinogen III => Coproporphyrinogen III. Uroporphyrinogen III <=> Coproporphyrinogen III + 4 CO2 (R03197, EC 4.1.1.37). Catalysed by uroporphyrinogen decarboxylase: hemE (CEY12_15335).
8. Coproporphyrinogen III => Protoporphyrinogen IX. Coproporphyrinogen III + 2 S-Adenosyl-L-methionine <=> Protoporphyrinogen IX + 2 CO2 + 2 L-Methionine + 2 5'-Deoxyadenosine (R06895, EC 1.3.98.3). Catalysed by oxygen-independent coproporphyrinogen III oxidase: hemN (CEY12_00310).
9. Protoporphyrinogen IX => Protoporphyrin. Protoporphyrinogen IX + 3 Acceptor <=> Protoporphyrin + 3 Reduced acceptor (R12605, EC 1.3.99.-). Catalysed by protoporphyrinogen IX oxidase: CEY12_21645.
10. Protoporphyrin => Heme. Protoporphyrin + Fe2+ <=> Heme + 2 H+ (R00310, EC 4.98.1.1). Catalysed by protoporphyrin/coproporphyrin ferrochelatase: CEY12_10625.

Further reactions
* Cob(II)yrinate a,c diamide => Adenosyl cobyrinate a,c diamide. 2 ATP + 2 Cob(II)yrinate a,c diamide + [Reduced NADPH---hemoprotein reductase] <=> 2 Triphosphate + 2 Adenosyl cobyrinate a,c diamide + [Oxidized NADPH---hemoprotein reductase] (R12184, EC 2.5.1.17). Catalysed by cob(I)alamin adenosyltransferase: CEY12_09450.
* Coproporphyrin III => Fe-coproporphyrin III. Fe-coproporphyrin III + 2 H+ <=> Coproporphyrin III + Fe2+ (R11329, EC 4.99.1.9). Catalysed by protoporphyrin/coproporphyrin ferrochelatase: CEY12_10625.
* Cob(I)yrinate a,c diamide => Adenosyl cobyrinate a,c diamide. Cob(I)yrinate a,c diamide + ATP <=> Adenosyl cobyrinate a,c diamide + Triphosphate (R05220, EC 2.5.1.17). Catalysed by cob(I)alamin adenosyltransferase: CEY12_09450.
* Uroporphyrinogen I => Coproporphyrinogen I. Uroporphyrinogen I <=> Coproporphyrinogen I + 4 CO2 (R04972, EC 4.1.1.37). Catalysed by uroporphyrinogen decarboxylase: hemE.
* Protoporphyrin => Magnesium protoporphyrin. ATP + Protoporphyrin + Magnesium cation + H2O <=> ADP + Orthophosphate + Magnesium protoporphyrin + 2 H+ (R03877, EC 6.6.1.1). Catalysed by magnesium chelatase subunit I: CEY12_17720.
* Heme => Biliverdin-IX-delta + Fe2+. Heme + 3 Reduced acceptor + 3 Oxygen <=> Biliverdin-IX-delta + CO + Fe2+ + 3 Acceptor + 3 H2O (R11816, EC 1.14.99.58). Catalysed by heme oxygenase (biliverdin-IX-beta and delta-forming): CEY12_08255.
* Heme => Biliverdin-IX-beta + Fe2+. Heme + 3 Reduced acceptor + 3 Oxygen <=> Biliverdin-IX-beta + CO + Fe2+ + 3 Acceptor + 3 H2O (R11817, EC 1.14.99.58). Catalysed by heme oxygenase (biliverdin-IX-beta and delta-forming): CEY12_08255.
* Cob(I)alamin => Cobamide coenzyme. ATP + Cob(I)alamin <=> Triphosphate + Cobamide coenzyme (R01492, EC 2.5.1.17). Catalysed by cob(I)alamin adenosyltransferase: CEY12_09450.
* Cobinamide => Adenosyl cobinamide. ATP + Cobinamide <=> Triphosphate + Adenosyl cobinamide (R07268, EC 2.5.1.17). Catalysed by cob(I)alamin adenosyltransferase: CEY12_09450.

This pathway is Porphyrin metabolism - Chryseobacterium sp. T16E-39.
KEGG pathway chry00860
Class: Metabolism > Metabolism of cofactors and vitamins

Porphyrins are a group of chemical compounds with the backbone ring structure consisting of four linked pyrrole units. Metal complexes of porphyrins, as well as those of corrinoids with the one-carbon shorter ring structure, play important biological roles. They include iron-containing heme, magnesium-containing chlorophyll, nickel-containing coenzyme F430 and cobalt-containing cobamide (such as vitamin B12 coenzyme) as shown in this map.

Modules complete in this genome
* Siroheme biosynthesis, glutamyl-tRNA => siroheme (M00846)
